One subsystem of 1003201.3 (emmamglass/ProbioticsAndWomensHealth), a genome-scale metabolic model of Rickettsia typhi str. TH1527: 14 reactions and 5 genes.
The model file names no subsystems; reactions are grouped by the subsystem or pathway that their identifiers have in BiGG, VMH, KEGG or MetaCyc, so a group may be only a fragment of its pathway.
The model names genes by KEGG entries, such as rty:RT0547. These are probably homologs, not this organism's own genes.

- 2-methyl-3-hydroxy-butyryl-CoA + NAD <-> 2-Methylacetoacetyl-CoA + NADH + H+ in the cytosol. (2S,3S)-3-hydroxy-2-methylbutanoyl-CoA:NAD+ oxidoreductase (EC 1.1.1.178, 1.1.1.35), encoded by rty:RT0547.
- Methacrylyl-CoA + H2O <-> (S)-3-Hydroxyisobutyryl-CoA in the cytosol. (S)-3-Hydroxyisobutyryl-CoA hydro-lyase (EC 4.2.1.17), encoded by rty:RT0547.
- (2R)-3-hydroxy-2-methylpropanoate + NAD <-> (2S)-2-methyl-3-oxopropanoate + NADH + H+ in the cytosol. 3-Hydroxy-2-methylpropanoate:NAD+ oxidoreductase (EC 1.1.1.31, 1.1.1.35), encoded by rty:RT0547.
- 2-methyl-3-hydroxy-butyryl-CoA <-> Tiglyl-CoA + H2O in the cytosol. Unsaturated Acyl-Coa Hydratase (EC 4.2.1.17), encoded by rty:RT0547.
- Propionyl-CoA + H2CO3 + ATP -> D-methylmalonyl-CoA + ADP + Phosphate + H+ in the cytosol. Propionyl-Coa Carboxylase (EC 6.4.1.3), encoded by rty:RT0609 or rtt:RTTH1527_02925.
- L-Valine + 2-Oxoglutarate <-> L-Glutamate + 3-Methyl-2-oxobutanoate in the cytosol. Valine Transaminase (EC 2.6.1.42, 2.6.1.6), encoded by rty:RT0414.
- L-Isoleucine + 2-Oxoglutarate <-> L-Glutamate + 3MOP in the cytosol. Isoleucine Transaminase (EC 2.6.1.42), encoded by rty:RT0414.
- L-Leucine + 2-Oxoglutarate <-> L-Glutamate + 4MOP in the cytosol. BRANCHED-CHAINAMINOTRANSFERLEU-RXN (EC 2.6.1.42, 2.6.1.6, 2.6.1.67), encoded by rty:RT0414.
- 4MOP + TPP + H+ <-> 3-Methyl-1-hydroxybutyl-TPP + CO2 in the cytosol. 3-methyl-2-oxobutanoate dehydrogenase, 4-Methyl-2-oxopentanoate transforming (EC 1.2.4.4), encoded by sta:STHERM_c19760.
- 3MOP + TPP + H+ <-> 2-Methyl-1-hydroxybutyl-TPP + CO2 in the cytosol. 3-methyl-2-oxobutanoate dehydrogenase, 3-Methyl-2-oxopentanoate transforming (EC 1.2.4.4), encoded by sta:STHERM_c19760.
- TPP + H+ + 3-Methyl-2-oxobutanoate <-> CO2 + 2-Methyl-1-hydroxypropyl-TPP in the cytosol. 3-methyl-2-oxobutanoate dehydrogenase (EC 1.2.4.4), encoded by sta:STHERM_c19760.
- 2-Methyl-1-hydroxypropyl-TPP + Lipoamide <-> TPP + S-(2-Methylpropionyl)-dihydrolipoamide in the cytosol. 3-methyl-2-oxobutanoate dehydrogenase, 2-Methyl-1-hydroxypropyl-ThPP transforming (EC 1.2.4.4), encoded by sta:STHERM_c19760.
- Isovaleryl-CoA + FAD <-> FADH2 + Dimethylacryloyl-CoA in the cytosol. Isovaleryl-Coa Dehydrogenase (EC 1.3.8.4, 1.3.99.10, 1.3.99.3), no gene assigned.
- Dimethylacryloyl-CoA + H2O <-> 3-Hydroxyisovaleryl-CoA in the cytosol. Enoyl-Coa Hydratase, 3-Hydroxyisovaleryl-Coa Forming (EC 4.2.1.17), encoded by rty:RT0547.

Subsystem: Valine, leucine and isoleucine degradation